One subsystem of Lactobacillus agilis strain UMNLA5 (Tjmoutinho/Lactobacillus), a genome-scale metabolic model of Ligilactobacillus agilis: 14 reactions and 17 genes.
The model file names no subsystems; reactions are grouped by the subsystem or pathway that their identifiers have in BiGG, VMH, KEGG or MetaCyc, so a group may be only a fragment of its pathway.

- ATP + D-Ribose ⇌ ADP + H+ + ribose-5-phosphate in the cytosol. ATP:D-ribose 5-phosphotransferase (EC 2.7.1.15), encoded by 1601_._16_._peg_._2238 or 1601_._16_._peg_._854.
- ATP + ribose-5-phosphate ⇌ AMP + H+ + PRPP in the cytosol. ATP:D-ribose-5-phosphate diphosphotransferase (EC 2.7.6.1), encoded by 1601_._16_._peg_._1331 or 1601_._16_._peg_._1648.
- Glyceraldehyde3-phosphate + Sedoheptulose7-phosphate ⇌ ribose-5-phosphate + D-Xylulose5-phosphate in the cytosol. Sedoheptulose-7-phosphate:D-glyceraldehyde-3-phosphate glycolaldehyde transferase (EC 2.2.1.1), encoded by 1601_._16_._peg_._1626.
- Ribose 1-phosphate ⇌ ribose-5-phosphate in the cytosol. D-Ribose 1,5-phosphomutase (EC 5.4.2.2, 5.4.2.7), encoded by 1601_._16_._peg_._856 or 1601_._16_._peg_._318.
- D-Ribulose5-phosphate ⇌ D-Xylulose5-phosphate in the cytosol. D-Ribulose-5-phosphate 3-epimerase (EC 5.1.3.1), encoded by 1601_._16_._peg_._1281 or 1601_._16_._peg_._504.
- Phosphate + D-Xylulose5-phosphate → H2O + Glyceraldehyde3-phosphate + Acetylphosphate in the cytosol. D-Xylulose 5-phosphate D-glyceraldehyde-3-phosphate-lyase (adding phosphate; acetyl-phosphate-forming) (EC 4.1.2.22, 4.1.2.9), encoded by 1601_._16_._peg_._1347.
- Glyceraldehyde3-phosphate + Sedoheptulose7-phosphate ⇌ D-fructose-6-phosphate + D-Erythrose4-phosphate in the cytosol. sedoheptulose-7-phosphate:D-glyceraldehyde-3-phosphate glyceronetransferase (EC 2.2.1.2), encoded by 1601_._16_._peg_._1627 or 1601_._16_._peg_._2156.
- deoxyribose-5-phosphate ⇌ Acetaldehyde + Glyceraldehyde3-phosphate in the cytosol. 2-deoxy-D-ribose-5-phosphate acetaldehyde-lyase (D-glyceraldehyde-3-phosphate-forming) (EC 4.1.2.4), encoded by 1601_._16_._peg_._855.
- ATP + Glycerate ⇌ ADP + H+ + 2-Phospho-D-glycerate in the cytosol. ATP:(R)-glycerate 2-phosphotransferase (EC 2.7.1.-, 2.7.1.165, 2.7.1.31), encoded by 1601_._16_._peg_._730.
- deoxyribose-1-phosphate ⇌ deoxyribose-5-phosphate in the cytosol. 2-Deoxy-D-ribose 1-phosphate 1,5-phosphomutase (EC 5.4.2.7), encoded by 1601_._16_._peg_._856.
- ADP + H+ + deoxyribose-5-phosphate ⇌ ATP + Thyminose in the cytosol. Deoxyribokinase (EC 2.7.1.15), encoded by 1601_._16_._peg_._2238 or 1601_._16_._peg_._854.
- NADP + beta-D-Glucose 6-phosphate ⇌ NADPH + H+ + 6-phospho-D-glucono-1-5-lactone in the cytosol. beta-D-Glucose-6-phosphate:NADP+ 1-oxoreductase (EC 1.1.1.49), encoded by 1601_._16_._peg_._89.
- H2O + 6-phospho-D-glucono-1-5-lactone → H+ + 6-Phospho-D-gluconate in the cytosol. 6-Phospho-D-glucono-1,5-lactone lactonohydrolase (EC 3.1.1.31), encoded by 1601_._16_._peg_._2108.
- NADP + 6-Phospho-D-gluconate → NADPH + CO2 + D-Ribulose5-phosphate in the cytosol. 6-Phospho-D-gluconate:NADP+ 2-oxidoreductase (decarboxylating) (EC 1.1.1.351, 1.1.1.44), encoded by 1601_._16_._peg_._1558.

Subsystem: Pentose phosphate pathway